Glutathione metabolism in Sinorhizobium fredii NGR234
Subsystem of KBase model GCF_000018545.1, a genome-scale metabolic model of Sinorhizobium fredii NGR234. It holds 5 reactions and 12 genes.
The model file names no subsystems; reactions are grouped by the subsystem or pathway that their identifiers have in BiGG, VMH, KEGG or MetaCyc, so a group may be only a fragment of its pathway.

1. gamma-L-Glutamyl-L-cysteine:glycine ligase (ADP-forming), EC 6.3.2.3
   ATP + Glycine + gamma-Glutamylcysteine -> ADP + Phosphate + GSH + H+  (cytosol)
   Genes: NGR_b15460 and NGR_c36830

2. glutathione gamma-glutamylaminopeptidase, EC 2.3.2.2, 3.4.19.13
   H2O + GSH <-> L-Glutamate + Cys-Gly  (cytosol)
   Genes: NGR_b21280 and NGR_b00320

3. L-Glutamate:L-cysteine gamma-ligase (ADP-forming), EC 6.3.2.2
   ATP + L-Glutamate + L-Cysteine -> ADP + Phosphate + H+ + gamma-Glutamylcysteine  (cytosol)
   Genes: NGR_c03850

4. L-cysteinylglycine dipeptidase, EC 3.4.11.1, 3.4.11.2, 3.4.11.23
   H2O + Cys-Gly <-> Glycine + L-Cysteine  (cytosol)
   Genes: (NGR_c23790 and NGR_c13980) or NGR_c09040 or NGR_c07880 or NGR_c06240 or NGR_c34750

5. glutathione:NADP+ oxidoreductase, EC 1.6.4.2, 1.8.1.7
   NADP + 2 GSH <-> NADPH + H+ + Oxidized glutathione  (cytosol)
   Genes: NGR_c17000

Genes: NGR_b15460, NGR_c36830, NGR_c03850, NGR_c23790, NGR_c13980, NGR_c09040, NGR_c07880, NGR_c06240, NGR_c34750, NGR_b21280, NGR_b00320, NGR_c17000